One subsystem of 2a-srb (ModelSEED/ProjectNotebooks), a genome-scale metabolic model of an organism or community that the file does not name: 6 reactions and 6 genes.
The model file names no subsystems; reactions are grouped by the subsystem or pathway that their identifiers have in BiGG, VMH, KEGG or MetaCyc, so a group may be only a fragment of its pathway.

- NADP + Myristoyl-ACP → 2 H+ + NADPH + (2E)-Tetradecenoyl-[acp] in the cytosol_1. Tetradecanoyl-[acyl-carrier protein]:malonyl-CoA C-acyltransferase(decarboxylating, oxoacyl- and enoyl-reducing and thioester-hydrolysing)_c1 (EC 1.3.1.10, 2.3.1.85), no gene assigned.
- H2O + (2E)-Tetradecenoyl-[acp] → HMA in the cytosol_1. (3R)-3-Hydroxypalmitoyl-[acyl-carrier-protein] hydro-lyase_c1 (EC 2.3.1.85, 2.3.1.86, 4.2.1.59), no gene assigned.
- Butyryl-ACP + Malonyl-acyl-carrierprotein- → CO2 + 3-Oxohexanoyl-[acp] + ACP in the cytosol_2. butyryl-[acyl-carrier protein]:malonyl-[acyl-carrier-protein] C-acyltransferase (decarboxylating)_c2 (EC 2.3.1.179, 2.3.1.180, 2.3.1.41), encoded by Ga0401165_105_412_1590_gene or Ga0401165_521_387_1631_gene.
- H+ + ACP + Malonyl-CoA ⇌ Malonyl-acyl-carrierprotein- + CoA in the cytosol_2. Malonyl-CoA:[acyl-carrier-protein] S-malonyltransferase_c2 (EC 2.3.1.39, 2.3.1.85, 2.3.1.86), encoded by Ga0401165_183_2681_2911_gene or Ga0401165_521_2_118_gene or Ga0401165_105_100_378_gene or Ga0401165_285_2_250_gene.
- H+ + Malonyl-acyl-carrierprotein- + Hexanoyl-ACP → CO2 + ACP + 3-oxooctanoyl-acp in the cytosol_2. hexanoyl-[acyl-carrier protein]:malonyl-[acyl-carrier-protein] C-acyltransferase (decarboxylating)_c2 (EC 2.3.1.179, 2.3.1.180, 2.3.1.41), encoded by Ga0401165_105_412_1590_gene or Ga0401165_521_387_1631_gene.
- ACP + Acetyl-CoA ⇌ CoA + Acetyl-ACP in the cytosol_2. acetyl-CoA:[acyl-carrier-protein] S-acetyltransferase_c2 (EC 2.3.1.179, 2.3.1.180, 2.3.1.38), encoded by Ga0401165_183_2681_2911_gene or Ga0401165_521_2_118_gene or Ga0401165_105_100_378_gene or Ga0401165_285_2_250_gene.

Subsystem: Fatty acid biosynthesis